One subsystem of AGORA2 Streptococcus agalactiae LMG 14838, a genome-scale metabolic model of Streptococcus agalactiae LMG 14838, version 2.01: 7 reactions and 1 gene.

reaction | equation | compartment | EC | gene rule | PMID
Ferrochelatase, Cytosol | Fe2+ + Protoporphyrin → 2 H+ + Protoheme | cytosol | - | - | -
glutamate-1-semialdehyde aminotransferase | L-Glutamate 1-semialdehyde ⇌ 5-Amino-4-oxopentanoate | cytosol | 5.4.3.8 | - | -
Porphobilinogen Synthase | 2 5-Amino-4-oxopentanoate → 2 H2O + H+ + Porphobilinogen | cytosol | 4.2.1.24 | - | -
Hydroxymethylbilane Synthase | H2O + 4 Porphobilinogen → Hydroxymethylbilane + 4 Ammonium | cytosol | 2.5.1.61, 4.3.1.8 | - | -
Uroporphyrinogen-Iii Synthase | Hydroxymethylbilane → H2O + Uroporphyrinogen III | cytosol | 4.2.1.75 | - | -
Uroporphyrinogen Decarboxylase (Uroporphyrinogen Iii) | 4 H+ + Uroporphyrinogen III → 4 CO2 + Coproporphyrinogen III | cytosol | 4.1.1.37 | - | -
Coproporphyrinogen Oxidase (O2 Required) | Coproporphyrinogen III + 2 H+ + O2 → 2 CO2 + 2 H2O + Protoporphyrinogen IX | cytosol | 1.3.3.3 | SAG0137_RS19360 | -

Subsystem: Heme synthesis